Terpenoid backbone biosynthesis in Lactobacillus acetotolerans
Subsystem of Lactobacillus acetotolerans strain UBA5347 (Tjmoutinho/Lactobacillus), a genome-scale metabolic model of Lactobacillus acetotolerans. It holds 9 reactions and 6 genes.
The model file names no subsystems; reactions are grouped by the subsystem or pathway that their identifiers have in BiGG, VMH, KEGG or MetaCyc, so a group may be only a fragment of its pathway.

1. (R)-Mevalonate:NADP+ oxidoreductase (CoA acylating), EC 1.1.1.34
   2 NADPH + 2 H+ + HMG-CoA → 2 NADP + CoA + Mevalonic acid  (cytosol)

2. ATP:(R)-mevalonate 5-phosphotransferase, EC 2.7.1.36
   ATP + Mevalonic acid ⇌ ADP + H+ + 5-phosphomevalonate  (cytosol)
   Genes: 1600_._20_._peg_._194

3. ATP:(R)-5-phosphomevalonate phosphotransferase, EC 2.7.4.2
   ATP + H+ + 5-phosphomevalonate ⇌ ADP + 5-diphosphomevalonate  (cytosol)
   Genes: 1600_._20_._peg_._196

4. ATP:(R)-5-diphosphomevalonate carboxy-lyase (adding ATP; isopentenyl-diphosphate-forming), EC 4.1.1.33
   ATP + 5-diphosphomevalonate → ADP + Phosphate + CO2 + Isopentenyldiphosphate  (cytosol)
   Genes: 1600_._20_._peg_._195

5. Isopentenyl-diphosphate delta3-delta2-isomerase, EC 5.3.3.2
   Isopentenyldiphosphate ⇌ DMAPP  (cytosol)
   Genes: 1600_._20_._peg_._197

6. Dimethylallyl-diphosphate:isopentenyl-diphosphate, EC 2.5.1.1
   Isopentenyldiphosphate + DMAPP → PPi + H+ + Geranyldiphosphate  (cytosol)
   Genes: 1600_._20_._peg_._586

7. Geranyl-diphosphate:isopentenyl-diphosphate geranyltrans-transferase, EC 2.5.1.10
   Isopentenyldiphosphate + Geranyldiphosphate → PPi + H+ + Farnesyldiphosphate  (cytosol)
   Genes: 1600_._20_._peg_._586 or 1600_._20_._peg_._586

8. Undecaprenyl diphosphate synthase, EC 2.5.1.31
   8 Isopentenyldiphosphate + Farnesyldiphosphate ⇌ 8 PPi + 8 H+ + Bactoprenyl diphosphate  (cytosol)
   Genes: 1600_._20_._peg_._75

9. (2E,6E)-farnesyl-diphosphate:isopentenyl-diphosphate farnesyltranstransferase (adding 3 isopentenyl units), EC 2.5.1.83
   3 Isopentenyldiphosphate + Farnesyldiphosphate → 3 PPi + 3 H+ + all-trans-Hexaprenyl diphosphate  (cytosol)